Pathway: 2-Oxocarboxylic acid metabolism - Mycoplasmoides genitalium G37
KEGG pathway mge01210
Organism: Mycoplasmoides genitalium G37 (Prokaryotes > Bacteria > Mycoplasmatota > Mycoplasmoides)
Projected from a reference pathway through KEGG orthologs, so not all of it need apply to this organism.
Class: Pathway map

[Reactions]
- 2-Oxoglutarate => Succinyl-CoA. 2-Oxoglutarate + CoA + NAD+ <=> Succinyl-CoA + CO2 + NADH + H+ (R08549, EC 1.2.1.105). Catalysed by dihydrolipoyl dehydrogenase: lpdA (MG_271).
- 2-Oxoadipate => Glutaryl-CoA. 2-Oxoadipate + CoA + NAD+ <=> Glutaryl-CoA + CO2 + NADH + H+ (R01933, EC 1.2.1.-). Catalysed by dihydrolipoyl dehydrogenase: lpdA.
- Pyruvate => Acetyl-CoA. Pyruvate + CoA + NAD+ <=> Acetyl-CoA + CO2 + NADH + H+ (R00209, EC 1.2.1.104). Catalysed by pyruvate dehydrogenase E1 component subunit alpha: pdhA (MG_274); pyruvate dehydrogenase E1 component subunit beta: pdhB (MG_273); dihydrolipoyl dehydrogenase: lpdA; pyruvate dehydrogenase E2 component (dihydrolipoyllysine-residue acetyltransferase): pdhC (MG_272).
- 3-Methyl-2-oxobutanoic acid => 2-Methylpropanoyl-CoA. 3-Methyl-2-oxobutanoic acid + CoA + NAD+ <=> 2-Methylpropanoyl-CoA + CO2 + NADH + H+ (R01210, EC 1.2.1.25). Catalysed by dihydrolipoyl dehydrogenase: lpdA.
- (S)-3-Methyl-2-oxopentanoic acid => (S)-2-Methylbutanoyl-CoA. (S)-3-Methyl-2-oxopentanoic acid + CoA + NAD+ <=> (S)-2-Methylbutanoyl-CoA + CO2 + NADH + H+ (R03171, EC 1.2.1.25). Catalysed by dihydrolipoyl dehydrogenase: lpdA.
- 4-Methyl-2-oxopentanoate => 3-Methylbutanoyl-CoA. 4-Methyl-2-oxopentanoate + CoA + NAD+ <=> 3-Methylbutanoyl-CoA + CO2 + NADH + H+ (R01651, EC 1.2.1.25). Catalysed by dihydrolipoyl dehydrogenase: lpdA.

[Modules complete in this genome]
- Pyruvate oxidation, pyruvate => acetyl-CoA (M00307)
